Parabacteroides_goldsteinii_strain_BFG_241 (FreilichLab/Supplementary_methanogenesis): Pentose and glucuronate interconversions
Organism: Parabacteroides goldsteinii
16 reactions and 20 genes.
The model file names no subsystems; reactions are grouped by the subsystem or pathway that their identifiers have in BiGG, VMH, KEGG or MetaCyc, so a group may be only a fragment of its pathway.

reaction | equation | compartment | EC | gene rule | PMID
ATP L xylulose 1 phosphotransferase | ATP + L-Lyxulose ⇌ L-Xylulose 1-phosphate + ADP | cytosol_0 | 2.7.1.5 | fig_6666666_927559_peg_2178 | -
ATP:D-ribulose 5-phosphotransferase | D-Ribulose + ATP ⇌ ADP + D-Ribulose5-phosphate | cytosol_0 | 2.7.1.16, 2.7.1.47 | fig_6666666_927559_peg_1022 | -
D xylose aldose ketose isomerase | Xylose ⇌ D-Lyxulose | cytosol_0 | 5.3.1.5 | fig_6666666_927559_peg_1137 or fig_6666666_927559_peg_641 | -
ATP:D-xylulose 5-phosphotransferase | ATP + D-Lyxulose ⇌ ADP + D-Xylulose5-phosphate | cytosol_0 | 2.7.1.17 | fig_6666666_927559_peg_4056 or fig_6666666_927559_peg_1136 or fig_6666666_927559_peg_3083 | -
L-ribulose-5-phosphate 4-epimerase | L-ribulose-5-phosphate ⇌ D-Xylulose5-phosphate | cytosol_0 | 5.1.3.4 | fig_6666666_927559_peg_4501 | -
D Galacturonate aldose ketose isomerase | D-Galacturonate ⇌ D-Tagaturonate | cytosol_0 | 5.3.1.12 | fig_6666666_927559_peg_4950 | -
D-Altronate:NAD+ 3-oxidoreductase | D-Altronate + NAD ⇌ H+ + D-Tagaturonate + NADH | cytosol_0 | 1.1.1.58 | fig_6666666_927559_peg_4198 | -
D-Mannonate:NAD+ 5-oxidoreductase | D-Mannonate + NAD ⇌ H+ + NADH + D-Fructuronate | cytosol_0 | 1.1.1.57 | fig_6666666_927559_peg_152 | -
D glucuronate aldose ketose isomerase | Glucuronate ⇌ D-Fructuronate | cytosol_0 | 5.3.1.12 | fig_6666666_927559_peg_4950 | -
L-ribulose-5-phosphate 3-epimerase | L-ribulose-5-phosphate ⇌ L-Xylulose 5-phosphate | cytosol_0 | 5.-.-.-, 5.1.3.1, 5.1.3.22 | fig_6666666_927559_peg_3507 or fig_6666666_927559_peg_4441 or fig_6666666_927559_peg_2478 | -
UTP:alpha-D-glucose-1-phosphate uridylyltransferase | Glucose-1-phosphate + UTP → UDP-glucose + PPi | cytosol_0 | 2.7.7.9 | - | -
UDP glucose NAD plus 6 oxidoreductase | UDP-glucose + H2O + 2 NAD ⇌ 3 H+ + UDPglucuronate + 2 NADH | cytosol_0 | 1.1.1.22 | fig_6666666_927559_peg_2243 or fig_6666666_927559_peg_4308 | -
L-Arabitol:NADP+ 1-oxidoreductase | L-Lyxitol + NADP ⇌ H+ + NADPH + L-Arabinose | cytosol_0 | 1.1.1.21 | fig_6666666_927559_peg_4083 | -
L Arabinose aldose ketose isomerase | L-Arabinose ⇌ L-Ribulose | cytosol_0 | 5.3.1.4 | fig_6666666_927559_peg_1081 | -
D-mannonate hydro-lyase | D-Mannonate → H2O + 2-keto-3-deoxygluconate | cytosol_0 | 4.2.1.8 | fig_6666666_927559_peg_151 | -
2-Dehydro-3-deoxy-D-gluconate:NAD+ 5-oxidoreductase | NAD + 2-keto-3-deoxygluconate ⇌ H+ + 2,5-Diketo-3-deoxy-D-gluconate + NADH | cytosol_0 | 1.1.1.125, 1.1.1.127 | fig_6666666_927559_peg_5489 | -